A KEGG organism pathway
Organism: Acinetobacter baumannii SDF (Prokaryotes > Bacteria > other Gammaproteobacteria > Acinetobacter)
The steps and any description are KEGG's general ones. This genome's genes are matched to them by orthology.

Interactions and regulation (reference wiring, genes placed by orthology)
ABSDF0738 [acrA] binds ABSDF0737 [acrB].
The complex of ABSDF0738 [acrA] + ABSDF0737 [acrB] binds tolC.
lpxA activates KDO2-lipid A.

Genes
ABSDF0946: putative serine protease [K04771; EC 3.4.21.107]
dsbA (ABSDF0046): thiol:disulfide interchange protein, periplasmic, alkali-inducible [K03673; EC 1.8.4.15]
ABSDF0738: putative membrane fusion protein (AdeA-like) [K03585]
ABSDF0737: putative RND protein (AdeB-like) [K18138]
tolC (ABSDF3274): channel-tunnel spanning the outer membrane and periplasm segregation of daughter chromosomes [K12340]
lpxA (ABSDF1690): UDP-acetylglucosamine acyltransferase [K00677; EC 2.3.1.129]

The pathway described above: Cationic antimicrobial peptide (CAMP) resistance - Acinetobacter baumannii SDF
KEGG pathway abm01503
Class: Human Diseases > Drug resistance: antimicrobial

Cationic antimicrobial peptides (CAMPs) play an important role in host defense against microbial infection and are key components of the innate immune response. These are found among all classes of life ranging from prokaryotes to humans. In addition to the natural peptides, thousands of synthetic variants have been produced. CAMPs weaken the integrity of the bacterial inner and outer membranes and subsequently kill bacterial cells. On the other hand, bacteria have developed a number of mechanisms against CAMPs. These resistance mechanisms include decreased affinity to CAMPs by substitution of anionic cell surface constituents with cationic molecules; biosynthesis and crosslinking of cell envelope components; external trapping mechanisms that bind or neutralize the CAMPs by direct secretion of proteins, or the release of CAMPs binding molecules from the host cell surface; membrane efflux pumps; and production of peptidases.
